A KEGG organism pathway
Organism: Palleronia sp. THAF1 (Prokaryotes > Bacteria > Alphaproteobacteria > Palleronia)
The steps and any description are KEGG's general ones. This genome's genes are matched to them by orthology.

Reaction sequence 1
1) D-Glucose 1-phosphate => dTDP-glucose. dTTP + D-Glucose 1-phosphate <=> Diphosphate + dTDP-glucose (R02328, EC 2.7.7.24). Catalysed by glucose-1-phosphate thymidylyltransferase: rmlA (FIU81_16315).
2) dTDP-glucose => dTDP-4-oxo-6-deoxy-D-glucose. dTDP-glucose <=> dTDP-4-oxo-6-deoxy-D-glucose + H2O (R06513, EC 4.2.1.46). Catalysed by dTDP-glucose 4,6-dehydratase: rffG (FIU81_16325).
3) dTDP-4-oxo-6-deoxy-D-glucose <=> dTDP-4-dehydro-beta-L-rhamnose (R06514, EC 5.1.3.13). Catalysed by dTDP-4-dehydrorhamnose 3,5-epimerase: rfbC (FIU81_16330).
4) dTDP-4-dehydro-beta-L-rhamnose => dTDP-L-rhamnose. dTDP-L-rhamnose + NADP+ <=> dTDP-4-dehydro-beta-L-rhamnose + NADPH + H+ (R02777, EC 1.1.1.133). Catalysed by dTDP-4-dehydrorhamnose reductase: rfbD (FIU81_16320).

Further reactions
  D-Glucose 1-phosphate <=> D-Glucose 6-phosphate (R08639, EC 5.4.2.2). Catalysed by phosphoglucomutase: pgm (FIU81_10945).
  1D-myo-Inositol 3-phosphate => myo-Inositol. 1D-myo-Inositol 3-phosphate + H2O <=> myo-Inositol + Orthophosphate (R01187, EC 3.1.3.25). Catalysed by myo-inositol-1(or 4)-monophosphatase: suhB3 (FIU81_15215), suhB2 (FIU81_10145).
  myo-Inositol => 2,4,6/3,5-Pentahydroxycyclohexanone. myo-Inositol + NAD+ <=> 2,4,6/3,5-Pentahydroxycyclohexanone + NADH + H+ (R01183, EC 1.1.1.18). Catalysed by myo-inositol 2-dehydrogenase / D-chiro-inositol 1-dehydrogenase: idhA (FIU81_02595).
  D-Glucose => D-Glucose 6-phosphate. ATP + D-Glucose <=> ADP + D-Glucose 6-phosphate (R00299, EC 2.7.1.2). Catalysed by glucokinase: glk (FIU81_10930).

This pathway is Streptomycin biosynthesis - Palleronia sp. THAF1.
KEGG pathway maru00521
Class: Metabolism > Biosynthesis of other secondary metabolites

Modules complete in this genome
  dTDP-L-Rha biosynthesis, Glc-1P => dTDP-L-Rha (M00793)
